Lactobacillus farraginis DSM 18382 = JCM 14108 (Tjmoutinho/Lactobacillus): Histidine metabolism
Organism: Lentilactobacillus farraginis DSM 18382 = JCM 14108
14 reactions and 15 genes.
The model file names no subsystems; reactions are grouped by the subsystem or pathway that their identifiers have in BiGG, VMH, KEGG or MetaCyc, so a group may be only a fragment of its pathway.

1. 5-Amino-2-oxopentanoate:2-oxoglutarate aminotransferase (rxn02320_c), EC 2.6.1.9
   2-Oxoglutarate + L-histidinol-phosphate <-> L-Glutamate + imidazole acetol-phosphate  (cytosol)
   Genes: 1423743_._5_._peg_._1089 or 1423743_._5_._peg_._1910

2. N-Formyl-L-glutamate amidohydrolase (rxn00375_c), EC 3.5.1.68
   H2O + N-Formyl-L-glutamate <-> L-Glutamate + Formate  (cytosol)
   Genes: 1423743_._5_._peg_._428

3. N-Formimino-L-glutamate formiminohydrolase (rxn01639_c), EC 3.5.3.8
   L-Glutamate + Formamide -> H2O + N-Formimino-L-glutamate  (cytosol)
   Genes: 1423743_._5_._peg_._688

4. 5-Formiminotetrahydrofolate:L-glutamate N-formiminotransferase (rxn01641_c), EC 2.1.2.5
   L-Glutamate + 5-Formiminotetrahydrofolate <-> Tetrahydrofolate + N-Formimino-L-glutamate  (cytosol)
   Genes: 1423743_._5_._peg_._2508

5. N-Formyl-L-aspartate amidohydrolase (rxn00376_c), EC 3.5.1.15, 3.5.1.8
   H2O + N-Formyl-L-aspartate <-> L-Aspartate + Formate  (cytosol)
   Genes: 1423743_._5_._peg_._2411

6. 1-(5-phospho-D-ribosyl)-ATP:diphosphate phospho-alpha-D-ribosyl-transferase (rxn00789_c), EC 2.4.2.17
   ATP + PRPP -> PPi + H+ + Phosphoribosyl-ATP  (cytosol)
   Genes: 1423743_._5_._peg_._1902

7. L-Histidinol-phosphate phosphohydrolase (rxn02160_c), EC 3.1.3.15
   H2O + L-histidinol-phosphate -> Phosphate + L-Histidinol  (cytosol)
   Genes: 1423743_._5_._peg_._1901

8. L-Histidinol:NAD+ oxidoreductase (rxn02159_c), EC 1.1.1.23
   NAD + L-Histidinol <-> NADH + H+ + L-Histidinal  (cytosol)
   Genes: 1423743_._5_._peg_._1362 or 1423743_._5_._peg_._1362

9. L-Histidinal:NAD+ oxidoreductase (rxn00863_c), EC 1.1.1.23
   H2O + NAD + L-Histidinal -> NADH + 2 H+ + L-Histidine  (cytosol)
   Genes: 1423743_._5_._peg_._1362 or 1423743_._5_._peg_._1362

10. beta-Alanyl-N(pai)-methyl-L-histidine hydrolase (rxn02353_c), EC 3.4.13.20, 3.4.13.5
   H2O + Anserine <-> beta-Alanine + 1-Methylhistidine  (cytosol)
   Genes: 1423743_._5_._peg_._2276

11. N-(5'-Phospho-D-ribosylformimino)-5-amino-1- (5''-phospho-D-ribosyl)-4-imidazolecarboxamide ketol-isomerase (rxn03175_c), EC 5.3.1.16
   H+ + phosphoribosylformiminoaicar-phosphate <-> phosphoribulosylformimino-AICAR-phosphate  (cytosol)
   Genes: 1423743_._5_._peg_._1906

12. Imidazole-glycerol-3-phosphate synthase (rxn03135_c), EC 2.4.2.-, 4.1.3.-, 4.3.2.10
   L-Glutamine + phosphoribulosylformimino-AICAR-phosphate -> L-Glutamate + 2 H+ + D-erythro-imidazol-glycerol-phosphate + AICAR  (cytosol)
   Genes: 1423743_._5_._peg_._1907

13. D-erythro-1-(Imidazol-4-yl)glycerol 3-phosphate hydro-lyase (rxn02473_c), EC 4.2.1.19
   D-erythro-imidazol-glycerol-phosphate -> H2O + imidazole acetol-phosphate  (cytosol)
   Genes: 1423743_._5_._peg_._1904 or 1423743_._5_._peg_._2952

14. Imidazole acetaldehyde:NAD+ oxidoreductase (rxn02853_c), EC 1.2.1.3
   H2O + NAD + Imidazole acetaldehyde -> NADH + 2 H+ + 4-Imidazoleacetate  (cytosol)
   Genes: 1423743_._5_._peg_._2381